Valine, leucine and isoleucine biosynthesis in Odoribacter splanchnicus
Subsystem of 28118.6 (emmamglass/PATHGENN), a genome-scale metabolic model of Odoribacter splanchnicus. It holds 16 reactions and 12 genes.
The model file names no subsystems; reactions are grouped by the subsystem or pathway that their identifiers have in BiGG, VMH, KEGG or MetaCyc, so a group may be only a fragment of its pathway.
Gene identifiers with a prefix, such as osp:Odosp_2907, appear to be sequence matches in KEGG and can belong to other species.

- 2 Pyruvate + H+ → CO2 + (2S)-2-hydroxy-2-methyl-3-oxobutanoate in the cytosol. (S)-2-acetolactate pyruvate-lyase (carboxylating) (EC 2.2.1.6, 4.1.3.18), encoded by osp:Odosp_2907 or osp:Odosp_2906.
- NADPH + H+ + (2S)-2-hydroxy-2-methyl-3-oxobutanoate ⇌ (2R)-2,3-dihydroxy-3-methylbutanoate + NADP in the cytosol. (R)-2,3-Dihydroxy-3-methylbutanoate:NADP+ oxidoreductase (isomerizing) (EC 1.1.1.86), encoded by osp:Odosp_2905.
- (2R)-2,3-dihydroxy-3-methylbutanoate → H2O + 3-Methyl-2-oxobutanoate in the cytosol. (R)-2,3-Dihydroxy-3-methylbutanoate hydro-lyase (EC 4.2.1.9), encoded by osp:Odosp_2908.
- H2O + Acetyl-CoA + 3-Methyl-2-oxobutanoate → 2-Isopropylmalate + CoA + H+ in the cytosol. 2-Isopropylmalate Synthase (EC 2.3.3.13, 4.1.3.12), encoded by osp:Odosp_2904 or cdy:F3K33_10860 or cbe:Cbei_2175 or rim:ROI_02210.
- 2-Isopropylmalate ⇌ 2-Isopropylmaleate + H2O in the cytosol. Isopropylmalate Isomerase (EC 4.2.1.33), encoded by osp:Odosp_0924 or osp:Odosp_2903 or osp:Odosp_2902.
- 3-Isopropylmalate ⇌ H2O + 2-Isopropylmaleate in the cytosol. Isopropylmalate Isomerase (EC 4.2.1.33), encoded by osp:Odosp_0924 or osp:Odosp_2903 or osp:Odosp_2902.
- (2S)-2-hydroxy-2-methyl-3-oxobutanoate ⇌ 2-Oxo-3-hydroxyisovalerate in the cytosol. (S)-2-Acetolactate methylmutase (EC 1.1.1.86, 5.4.99.3), encoded by osp:Odosp_2905.
- NADP + 2,3-Dihydroxy-isovalerate ⇌ NADPH + H+ + 2-Oxo-3-hydroxyisovalerate in the cytosol. (R)-2,3-Dihydroxy-3-methylbutanoate:NADP+ oxidoreductase (EC 1.1.1.86), encoded by osp:Odosp_2905.
- 2,3-Dihydroxy-3-methylvalerate + NADP ⇌ NADPH + H+ + (R)-3-Hydroxy-3-methyl-2-oxopentanoate in the cytosol. (R)-2,3-Dihydroxy-3-methylpentanoate:NADP+ oxidoreductase (EC 1.1.1.86), encoded by osp:Odosp_2905.
- 2-Aceto-2-hydroxybutanoate ⇌ (R)-3-Hydroxy-3-methyl-2-oxopentanoate in the cytosol. (S)-2-Aceto-2-hydroxybutanoate:NADP+ oxidoreductase (isomerizing) (EC 1.1.1.86, 5.4.99.3), encoded by osp:Odosp_2905.
- D-Citramalate ⇌ H2O + Citraconate in the cytosol. (R)-2-Methylmalate Hydro-Lyase (EC 4.2.1.35), encoded by osp:Odosp_0924 or osp:Odosp_2903 or osp:Odosp_2902.
- Citraconate + H2O ⇌ D-erythro-3-Methylmalate in the cytosol. 2-methylmaleate hydratase, encoded by osp:Odosp_0924 or osp:Odosp_2903 or osp:Odosp_2902.
- NAD + D-erythro-3-Methylmalate → NADH + CO2 + 2-Oxobutyrate in the cytosol. (2R,3S)-3-methylmalate:NAD+ oxidoreductase (EC 1.1.1.85), encoded by osp:Odosp_2901.
- Pyruvate + H+ + 2-Oxobutyrate ⇌ CO2 + 2-Aceto-2-hydroxybutanoate in the cytosol. Acetolactate Synthase (EC 2.2.1.6), encoded by osp:Odosp_2907 or osp:Odosp_2906.
- NAD + 3-Isopropylmalate ⇌ 2-isopropyl-3-oxosuccinate + NADH + H+ in the cytosol. (2R,3S)-3-isopropylmalate:NAD+ oxidoreductase (EC 1.1.1.85), encoded by osp:Odosp_2901.
- 2,3-Dihydroxy-3-methylvalerate → H2O + 3MOP in the cytosol. Dihydroxy-Acid Dehydratase (EC 4.2.1.9), encoded by osp:Odosp_2908.

Genes: osp:Odosp_2907, osp:Odosp_2906, osp:Odosp_2904, cdy:F3K33_10860, cbe:Cbei_2175, rim:ROI_02210, osp:Odosp_2905, osp:Odosp_0924, osp:Odosp_2903, osp:Odosp_2902, osp:Odosp_2901, osp:Odosp_2908